Heme synthesis in Prevotella bivia JCVIHMP010
Subsystem of AGORA2 Prevotella bivia JCVIHMP010, a genome-scale metabolic model of Prevotella bivia JCVIHMP010, version 2.01. It holds 5 reactions and 1 gene.
Reactions are grouped by the subsystem they have in other AGORA2 strains.

reaction | equation | compartment | EC | gene rule | PMID
G1SAT: glutamate-1-semialdehyde aminotransferase | L-Glutamate 1-semialdehyde ⇌ 5-Amino-4-oxopentanoate | cytoplasm | 5.4.3.8 | - | -
PPBNGS: Porphobilinogen Synthase | 2 5-Amino-4-oxopentanoate → 2 Water + proton + Porphobilinogen | cytoplasm | 4.2.1.24 | - | -
HMBS: Hydroxymethylbilane Synthase | Water + 4 Porphobilinogen → Hydroxymethylbilane + 4 Ammonium | cytoplasm | 2.5.1.61, 4.3.1.8 | - | -
UPP3S: Uroporphyrinogen-Iii Synthase | Hydroxymethylbilane → Water + Uroporphyrinogen III | cytoplasm | 4.2.1.75 | - | -
PPPH: protoporphyrin hydrolase | 3 O2 + 2 Protoporphyrinogen IX → 6 Water + 2 Protoporphyrin | cytoplasm | 1.3.3.4 | HMPREF0648_RS06915 | -